One subsystem of Lactobacillus salivarius ACS-116-V-Col5a (Tjmoutinho/Lactobacillus), a genome-scale metabolic model of Ligilactobacillus salivarius: 4 reactions and 5 genes.
The model file names no subsystems; reactions are grouped by the subsystem or pathway that their identifiers have in BiGG, VMH, KEGG or MetaCyc, so a group may be only a fragment of its pathway.

1. L-cysteinylglycine dipeptidase, EC 3.4.11.1, 3.4.11.2, 3.4.11.23
   H2O + Cys-Gly ⇌ Glycine + L-Cysteine  (cytosol)
   Genes: 768728_._4_._peg_._691 or 768728_._4_._peg_._1581

2. L-Glutamate:L-cysteine gamma-ligase (ADP-forming), EC 6.3.2.2
   ATP + L-Glutamate + L-Cysteine → ADP + Phosphate + H+ + gamma-Glutamylcysteine  (cytosol)
   Genes: 768728_._4_._peg_._1014

3. glutathione gamma-glutamylaminopeptidase, EC 2.3.2.2, 3.4.19.13
   L-Glutamate + Cys-Gly → H2O + GSH  (cytosol)

4. Thiosulfate:thiol sulfurtransferase, EC 2.8.1.3
   2 GSH + H2S2O3 ⇌ H+ + Sulfite + Oxidized glutathione + H2S  (cytosol)
   Genes: 768728_._4_._peg_._1876 or 768728_._4_._peg_._740

Genes: 768728_._4_._peg_._1014, 768728_._4_._peg_._691, 768728_._4_._peg_._1581, 768728_._4_._peg_._1876, 768728_._4_._peg_._740

Subsystem: Glutathione metabolism